Cardiolipin Biosynthesis CL(10:0/12:0/15:1(9Z)/25:1(9Z)) (PW003802)

Organism: Saccharomyces cerevisiae S288C
Source: YMDB

Reactions of these enzymes among the pathway's metabolites:
1. PA(10:0/12:0) + Hydrogen Ion + Cytidine triphosphate => Pyrophosphate + CDP-DG(10:0/12:0); enzyme: Phosphatidate cytidylyltransferase (CDS1), Phosphatidate cytidylyltransferase, mitochondrial (TAM41)
2. CDP-DG(10:0/12:0) + Glycerol 3-phosphate => PGP(16:0/16:0) + Hydrogen Ion + Cytidine monophosphate; enzyme: CDP-diacylglycerol--glycerol-3-phosphate 3-phosphatidyltransferase (PGS1)
3. PGP(16:0/16:0) + water => phosphate + PG(16:0/16:0); enzyme: Phosphatidylglycerophosphatase GEP4, mitochondrial (GEP4)
4. PG(16:0/16:0) + CDP-DG(15:1(9Z)/25:1(9Z)) => Cytidine monophosphate + Hydrogen Ion + CL(10:0/12:0/15:1(9Z)/25:1(9Z)); enzyme: Cardiolipin synthase (CRD1)
5. CL(10:0/12:0/15:1(9Z)/25:1(9Z)) => 1-MLCL(0:0/16:0/16:0/16:0); enzyme: Cld1p (N1P9W4)
6. 2-MLCL(16:0/16:0/16:0/0:0) => CL(10:0/12:0/15:1(9Z)/25:1(9Z)); enzyme: Taz1p (N1NWI7)

Proteins:
Probable 1-acyl-sn-glycerol-3-phosphate acyltransferase (SLC1, YDL052C, P33333); Glycerol-3-phosphate O-acyltransferase 1 (GPT1, YBL011W, P32784); Glycerol-3-phosphate O-acyltransferase 2 (GPT2, YKR067W, P36148); Lysophospholipid acyltransferase (ALE1, YOR175C, Q08548); CDP-diacylglycerol--glycerol-3-phosphate 3-phosphatidyltransferase (PGS1, YCL004W, P25578); Phosphatidate cytidylyltransferase (CDS1, YBR029C, P38221); Cardiolipin synthase (CRD1, YDL142C, Q07560); Lipase 5 (TGL5, YOR081C, Q12043); Lipase 4 (TGL4, YKR089C, P36165); Phosphatidylglycerophosphatase GEP4, mitochondrial (GEP4, YHR100C, P38812); Taz1p (N1NWI7); Cld1p (N1P9W4); Mitochondrial distribution and morphology protein 35 (MDM35, YKL053C-A, O60200); Mitochondrial distribution and morphology protein 10 (MDM10, YAL010C, P18409); Maintenance of mitochondrial morphology protein 1 (MMM1, YLL006W, P41800); Mitochondrial distribution and morphology protein 34 (MDM34, YGL219C, P53083); Phosphatidate cytidylyltransferase, mitochondrial (TAM41, YGR046W, P53230); Protein UPS1, mitochondrial (UPS1, YLR193C, Q05776); Lysophosphatidic acid:oleoyl-CoA acyltransferase 1 (LOA1, YPR139C, Q06508); Mitochondrial distribution and morphology protein 12 (MDM12, YOL009C, Q92328)

Metabolites:
Coenzyme A; Glycerol 3-phosphate; Pyrophosphate; LPA(16:0/0:0); Cytidine triphosphate; Palmityl-CoA; Dihydroxyacetone phosphate; Cytidine monophosphate; NADPH; NADP; hexadec-2-enoyl-CoA; palmitoyl-CoA; hydron; water; phosphate; PA(16:0/16:1(9Z)); CL(10:0/12:0/15:1(9Z)/25:1(9Z)); 1-MLCL(0:0/16:0/16:0/16:0); 2-MLCL(16:0/16:0/16:0/0:0); CDP-DG(10:0/12:0); CDP-DG(15:1(9Z)/25:1(9Z)); PA(10:0/12:0); PGP(16:0/16:0); PG(16:0/16:0); Glycerone phosphate